Novobiocin biosynthesis in Sulfobacillus acidophilus (strain TPY)
Subsystem of Path2Models BMID000000140510, a genome-scale metabolic model of Sulfobacillus acidophilus (strain TPY). It holds 2 reactions and 4 genes.
The model assigns no subsystems; reactions are grouped by the KEGG pathway of their KEGG reaction, so a group may be only a fragment of its pathway. Arrows are two-way because the pipeline did not curate directions.

1. L-tyrosine:2-oxoglutarate aminotransferase, EC 2.6.1.1, 2.6.1.5, 2.6.1.57, 2.6.1.9
   2-oxoglutarate + L-tyrosine zwitterion <-> 3-(4-hydroxyphenyl)pyruvate + L-glutamate  (intracellular)
   Genes: TPY_3431 or TPY_0917

2. Prephenate:NAD+ oxidoreductase(decarboxylating), EC 1.3.1.12, 1.3.1.43, 1.3.1.52
   prephenate + NAD(+) <-> NADH(2-) + CO(2) + 3-(4-hydroxyphenyl)pyruvate  (intracellular)
   Genes: TPY_1167 or MetaCyc_GH78_1168_MONOMER

Genes: TPY_3431, TPY_0917, TPY_1167, MetaCyc_GH78_1168_MONOMER